Dino_base (Unsaif/metabolic_modelling_advancements): Glycerophospholipid metabolism
Organism: an organism or community that the file does not name
115 reactions and 18 genes.
The model file names no subsystems; reactions are grouped by the subsystem or pathway that their identifiers have in BiGG, VMH, KEGG or MetaCyc, so a group may be only a fragment of its pathway.

1. 2-acyl-glycerophospho-ethanolamine acyltransferase (n-C12:0)
   2-Acyl-sn-glycero-3-phosphoethanolamine (n-C12:0) + ATP + Dodecanoate (n-C12:0) -> AMP + Phosphatidylethanolamine (didodecanoyl, n-C12:0) + Diphosphate  (cytosol)
   Genes: WP_012176868.1

2. 2-acyl-glycerophospho-ethanolamine acyltransferase (n-C14:0)
   2-Acyl-sn-glycero-3-phosphoethanolamine (n-C14:0) + ATP + Tetradecanoate (n-C14:0) -> AMP + Phosphatidylethanolamine (ditetradecanoyl, n-C14:0) + Diphosphate  (cytosol)
   Genes: WP_012176868.1

3. 2-acyl-glycerophospho-ethanolamine acyltransferase (n-C16:1)
   2-Acyl-sn-glycero-3-phosphoethanolamine (n-C16:1) + ATP + Hexadecenoate (n-C16:1) -> AMP + Phosphatidylethanolamine (dihexadec-9enoyl, n-C16:1) + Diphosphate  (cytosol)
   Genes: WP_012176868.1

4. 2-acyl-glycerophospho-ethanolamine acyltransferase (n-C18:1)
   2-Acyl-sn-glycero-3-phosphoethanolamine (n-C18:1) + ATP + Octadecenoate (n-C18:1) -> AMP + Phosphatidylethanolamine (dioctadec-11-enoyl, n-C18:1) + Diphosphate  (cytosol)
   Genes: WP_012176868.1

5. Acyl-(acyl carrier protein):phosphate acyltransferase (C12:0)
   Dodecanoyl-ACP (n-C12:0ACP) + H+ + Phosphate -> Acyl carrier protein + Dodecanoly-phosphate (n-C12:0)  (cytosol)
   Genes: WP_050757885.1 or (WP_012178849.1 and WP_050757885.1)

6. Acyl-phosphate:glycerol-3-phosphate acyltransferase (C12:0)
   Dodecanoly-phosphate (n-C12:0) + Glycerol 3-phosphate -> 1-dodecanoyl-sn-glycerol 3-phosphate + H+ + Phosphate  (cytosol)
   Genes: WP_012179756.1

7. 1-tetradecanoyl-sn-glycerol 3-phosphate O-acyltransferase (n-C12:0), EC 2.3.1.51
   1-dodecanoyl-sn-glycerol 3-phosphate + Dodecanoyl-ACP (n-C12:0ACP) -> Acyl carrier protein + 1,2-didodecanoyl-sn-glycerol 3-phosphate  (cytosol)

8. CDP-diacylglycerol synthetase (n-C12:0), EC 2.7.7.41
   CTP + H+ + 1,2-didodecanoyl-sn-glycerol 3-phosphate -> CDP-1,2-didodecanoylglycerol + Diphosphate  (cytosol)
   Genes: WP_012176867.1 or WP_012178168.1

9. Phosphatidylglycerol synthase (n-C12:0), EC 2.7.8.5
   CDP-1,2-didodecanoylglycerol + Glycerol 3-phosphate -> CMP + H+ + Phosphatidylglycerophosphate (didodecanoyl, n-C12:0)  (cytosol)
   Genes: WP_012179766.1

10. Phosphatidylglycerol phosphate phosphatase (n-C14:0), EC 3.1.3.27
   H2O + Phosphatidylglycerophosphate (didodecanoyl, n-C12:0) -> Phosphatidylglycerol (didodecanoyl, n-C12:0) + Phosphate  (cytosol)
   Genes: WP_012178250.1

11. Acyl-(acyl carrier protein):phosphate acyltransferase (C14:0)
   H+ + Myristoyl-ACP (n-C14:0ACP) + Phosphate -> Acyl carrier protein + Tetradecanoyl-phosphate (n-C14:0)  (cytosol)
   Genes: WP_050757885.1 or (WP_012178849.1 and WP_050757885.1)

12. Acyl-phosphate:glycerol-3-phosphate acyltransferase (C14:0)
   Glycerol 3-phosphate + Tetradecanoyl-phosphate (n-C14:0) -> 1-tetradecanoyl-sn-glycerol 3-phosphate + H+ + Phosphate  (cytosol)
   Genes: WP_012179756.1

13. 1-tetradecanoyl-sn-glycerol 3-phosphate O-acyltransferase (n-C14:0), EC 2.3.1.51
   1-tetradecanoyl-sn-glycerol 3-phosphate + Myristoyl-ACP (n-C14:0ACP) -> Acyl carrier protein + 1,2-ditetradecanoyl-sn-glycerol 3-phosphate  (cytosol)

14. CDP-diacylglycerol synthetase (n-C14:0), EC 2.7.7.41
   CTP + H+ + 1,2-ditetradecanoyl-sn-glycerol 3-phosphate -> CDP-1,2-ditetradecanoylglycerol + Diphosphate  (cytosol)
   Genes: WP_012176867.1 or WP_012178168.1

15. Phosphatidylglycerol synthase (n-C14:0)
   CDP-1,2-ditetradecanoylglycerol + Glycerol 3-phosphate -> CMP + H+ + Phosphatidylglycerophosphate (ditetradecanoyl, n-C14:0)  (cytosol)
   Genes: WP_012179766.1

16. Phosphatidylglycerol phosphate phosphatase (n-C14:0)
   H2O + Phosphatidylglycerophosphate (ditetradecanoyl, n-C14:0) -> Phosphatidylglycerol (ditetradecanoyl, n-C14:0) + Phosphate  (cytosol)
   Genes: WP_012178250.1

17. Acyl-(acyl carrier protein):phosphate acyltransferase (C14:1)
   H+ + Phosphate + Cis-tetradec-7-enoyl-[acyl-carrier protein] (n-C14:1) -> Acyl carrier protein + Tetradecanoyl-phosphate (n-C14:1)  (cytosol)
   Genes: WP_050757885.1 or (WP_012178849.1 and WP_050757885.1)

18. Acyl-phosphate:glycerol-3-phosphate acyltransferase (C14:1)
   Glycerol 3-phosphate + Tetradecanoyl-phosphate (n-C14:1) -> 1-tetradec-7-enoyl-sn-glycerol 3-phosphate + H+ + Phosphate  (cytosol)
   Genes: WP_012179756.1

19. 1-tetradec-7-enoyl-sn-glycerol 3-phosphate O-acyltransferase (n-C14:1), EC 2.3.1.51
   1-tetradec-7-enoyl-sn-glycerol 3-phosphate + Cis-tetradec-7-enoyl-[acyl-carrier protein] (n-C14:1) -> Acyl carrier protein + 1,2-ditetradec-7-enoyl-sn-glycerol 3-phosphate  (cytosol)

20. CDP-diacylglycerol synthetase (n-C14:1), EC 2.7.7.41
   CTP + H+ + 1,2-ditetradec-7-enoyl-sn-glycerol 3-phosphate -> CDP-1,2-ditetradec-7-enoylglycerol + Diphosphate  (cytosol)
   Genes: WP_012176867.1 or WP_012178168.1

21. Phosphatidylglycerol synthase (n-C14:1)
   CDP-1,2-ditetradec-7-enoylglycerol + Glycerol 3-phosphate -> CMP + H+ + Phosphatidylglycerophosphate (ditetradec-7-enoyl, n-C14:1)  (cytosol)
   Genes: WP_012179766.1

22. Phosphatidylglycerol phosphate phosphatase (n-C14:1)
   H2O + Phosphatidylglycerophosphate (ditetradec-7-enoyl, n-C14:1) -> Phosphatidylglycerol (ditetradec-7-enoyl, n-C14:1) + Phosphate  (cytosol)
   Genes: WP_012178250.1

23. Acyl-(acyl carrier protein):phosphate acyltransferase (C16:0)
   H+ + Palmitoyl-ACP (n-C16:0ACP) + Phosphate -> Acyl carrier protein + Hexadecanoyl-phosphate (n-C16:0)  (cytosol)
   Genes: WP_050757885.1 or (WP_012178849.1 and WP_050757885.1)

24. Acyl-phosphate:glycerol-3-phosphate acyltransferase (C16:0)
   Glycerol 3-phosphate + Hexadecanoyl-phosphate (n-C16:0) -> 1-hexadecanoyl-sn-glycerol 3-phosphate + H+ + Phosphate  (cytosol)
   Genes: WP_012179756.1

25. 1-hexadecanoyl-sn-glycerol 3-phosphate O-acyltransferase (n-C16:0), EC 2.3.1.51
   1-hexadecanoyl-sn-glycerol 3-phosphate + Palmitoyl-ACP (n-C16:0ACP) -> Acyl carrier protein + 1,2-dihexadecanoyl-sn-glycerol 3-phosphate  (cytosol)

26. CDP-diacylglycerol synthetase (n-C16:0), EC 2.7.7.41
   CTP + H+ + 1,2-dihexadecanoyl-sn-glycerol 3-phosphate -> CDP-1,2-dihexadecanoylglycerol + Diphosphate  (cytosol)
   Genes: WP_012176867.1 or WP_012178168.1

27. Phosphatidylglycerol synthase (n-C16:0), EC 2.7.8.5
   CDP-1,2-dihexadecanoylglycerol + Glycerol 3-phosphate -> CMP + H+ + Phosphatidylglycerophosphate (dihexadecanoyl, n-C16:0)  (cytosol)
   Genes: WP_012179766.1

28. Phosphatidylglycerol phosphate phosphatase (n-C16:0), EC 3.1.3.27
   H2O + Phosphatidylglycerophosphate (dihexadecanoyl, n-C16:0) -> Phosphatidylglycerol (dihexadecanoyl, n-C16:0) + Phosphate  (cytosol)
   Genes: WP_012178250.1

29. Phosphatidylserine syntase (n-C16:0), EC 2.7.8.8
   CDP-1,2-dihexadecanoylglycerol + L-Serine -> CMP + H+ + Phosphatidylserine (dihexadecanoyl, n-C16:0)  (cytosol)
   Genes: WP_012179374.1

30. Phosphatidylserine decarboxylase (n-C16:0), EC 4.1.1.65
   H+ + Phosphatidylserine (dihexadecanoyl, n-C16:0) -> CO2 + Phosphatidylethanolamine (dihexadecanoyl, n-C16:0)  (cytosol)
   Genes: WP_012179375.1

31. Acyl-(acyl carrier protein):phosphate acyltransferase (C16:1)
   H+ + Cis-hexadec-9-enoyl-[acyl-carrier protein] (n-C16:1) + Phosphate -> Acyl carrier protein + Hexadecanoyl-phosphate (n-C16:1)  (cytosol)
   Genes: WP_050757885.1 or (WP_012178849.1 and WP_050757885.1)

32. Acyl-phosphate:glycerol-3-phosphate acyltransferase (C16:1)
   Glycerol 3-phosphate + Hexadecanoyl-phosphate (n-C16:1) -> 1-hexadec-9-enoyl-sn-glycerol 3-phosphate + H+ + Phosphate  (cytosol)
   Genes: WP_012179756.1

33. 1-hexadec-7-enoyl-sn-glycerol 3-phosphate O-acyltransferase (n-C16:1), EC 2.3.1.51
   1-hexadec-9-enoyl-sn-glycerol 3-phosphate + Cis-hexadec-9-enoyl-[acyl-carrier protein] (n-C16:1) -> Acyl carrier protein + 1,2-dihexadec-9-enoyl-sn-glycerol 3-phosphate  (cytosol)

34. CDP-diacylglycerol synthetase (n-C16:1), EC 2.7.7.41
   CTP + H+ + 1,2-dihexadec-9-enoyl-sn-glycerol 3-phosphate -> CDP-1,2-dihexadec-9-enoylglycerol + Diphosphate  (cytosol)
   Genes: WP_012176867.1 or WP_012178168.1

35. Phosphatidylglycerol synthase (n-C16:1), EC 2.7.8.5
   CDP-1,2-dihexadec-9-enoylglycerol + Glycerol 3-phosphate -> CMP + H+ + Phosphatidylglycerophosphate (dihexadec-9-enoyl, n-C16:1)  (cytosol)
   Genes: WP_012179766.1

36. Phosphatidylglycerol phosphate phosphatase (n-C16:1), EC 3.1.3.27
   H2O + Phosphatidylglycerophosphate (dihexadec-9-enoyl, n-C16:1) -> Phosphatidylglycerol (dihexadec-9-enoyl, n-C16:1) + Phosphate  (cytosol)
   Genes: WP_012178250.1

37. Acyl-(acyl carrier protein):phosphate acyltransferase (C18:0)
   H+ + Octadecanoyl-ACP (n-C18:0ACP) + Phosphate -> Acyl carrier protein + Octadecanoyl-phosphate (n-C18:0)  (cytosol)
   Genes: WP_050757885.1 or (WP_012178849.1 and WP_050757885.1)

38. Acyl-phosphate:glycerol-3-phosphate acyltransferase (C18:0)
   Glycerol 3-phosphate + Octadecanoyl-phosphate (n-C18:0) -> 1-octadecanoyl-sn-glycerol 3-phosphate + H+ + Phosphate  (cytosol)
   Genes: WP_012179756.1

39. 1-octadecanoyl-sn-glycerol 3-phosphate O-acyltransferase (n-C18:0), EC 2.3.1.51
   1-octadecanoyl-sn-glycerol 3-phosphate + Octadecanoyl-ACP (n-C18:0ACP) -> Acyl carrier protein + 1,2-dioctadecanoyl-sn-glycerol 3-phosphate  (cytosol)

40. CDP-diacylglycerol synthetase (n-C18:0), EC 2.7.7.41
   CTP + H+ + 1,2-dioctadecanoyl-sn-glycerol 3-phosphate -> CDP-1,2-dioctadecanoylglycerol + Diphosphate  (cytosol)
   Genes: WP_012176867.1 or WP_012178168.1

41. Phosphatidylglycerol synthase (n-C18:0), EC 2.7.8.5
   CDP-1,2-dioctadecanoylglycerol + Glycerol 3-phosphate -> CMP + H+ + Phosphatidylglycerophosphate (dioctadecanoyl, n-C18:0)  (cytosol)
   Genes: WP_012179766.1

42. Phosphatidylglycerol phosphate phosphatase (n-C18:0), EC 3.1.3.27
   H2O + Phosphatidylglycerophosphate (dioctadecanoyl, n-C18:0) -> Phosphatidylglycerol (dioctadecanoyl, n-C18:0) + Phosphate  (cytosol)
   Genes: WP_012178250.1

43. Phosphatidylserine syntase (n-C18:0), EC 2.7.8.8
   CDP-1,2-dioctadecanoylglycerol + L-Serine -> CMP + H+ + Phosphatidylserine (dioctadecanoyl, n-C18:0)  (cytosol)
   Genes: WP_012179374.1

44. Phosphatidylserine decarboxylase (n-C18:0), EC 4.1.1.65
   H+ + Phosphatidylserine (dioctadecanoyl, n-C18:0) -> CO2 + Phosphatidylethanolamine (dioctadecanoyl, n-C18:0)  (cytosol)
   Genes: WP_012179375.1

45. Acyl-(acyl carrier protein):phosphate acyltransferase (C18:1)
   H+ + Cis-octadec-11-enoyl-[acyl-carrier protein] (n-C18:1) + Phosphate -> Acyl carrier protein + Octadecanoyl-phosphate (n-C18:1)  (cytosol)
   Genes: WP_050757885.1 or (WP_012178849.1 and WP_050757885.1)

46. Acyl-phosphate:glycerol-3-phosphate acyltransferase (C18:1)
   Glycerol 3-phosphate + Octadecanoyl-phosphate (n-C18:1) -> 1-octadec-11-enoyl-sn-glycerol 3-phosphate + H+ + Phosphate  (cytosol)
   Genes: WP_012179756.1

47. 1-octadec-7-enoyl-sn-glycerol 3-phosphate O-acyltransferase (n-C18:1), EC 2.3.1.51
   1-octadec-11-enoyl-sn-glycerol 3-phosphate + Cis-octadec-11-enoyl-[acyl-carrier protein] (n-C18:1) -> Acyl carrier protein + 1,2-dioctadec-11-enoyl-sn-glycerol 3-phosphate  (cytosol)

48. CDP-diacylglycerol synthetase (n-C18:1), EC 2.7.7.41
   CTP + H+ + 1,2-dioctadec-11-enoyl-sn-glycerol 3-phosphate -> CDP-1,2-dioctadec-11-enoylglycerol + Diphosphate  (cytosol)
   Genes: WP_012176867.1 or WP_012178168.1

49. Phosphatidylglycerol synthase (n-C18:1), EC 2.7.8.5
   CDP-1,2-dioctadec-11-enoylglycerol + Glycerol 3-phosphate -> CMP + H+ + Phosphatidylglycerophosphate (dioctadec-11-enoyl, n-C18:1)  (cytosol)
   Genes: WP_012179766.1

50. Phosphatidylglycerol phosphate phosphatase (n-C18:1), EC 3.1.3.27
   H2O + Phosphatidylglycerophosphate (dioctadec-11-enoyl, n-C18:1) -> Phosphatidylglycerol (dioctadec-11-enoyl, n-C18:1) + Phosphate  (cytosol)
   Genes: WP_012178250.1

51. Aldose reductase (acetol)
   Acetol + H+ + Nicotinamide adenine dinucleotide - reduced -> (R)-Propane-1,2-diol + Nicotinamide adenine dinucleotide  (cytosol)

52. Glycerophosphodiester phosphodiesterase (Glycerophosphocholine), EC 3.1.4.46
   Sn-Glycero-3-phosphocholine + H2O -> Choline + Glycerol 3-phosphate + H+  (cytosol)
   Genes: WP_012176818.1 or WP_012187486.1

53. Glycerol-3-phosphate acyltransferase (C12:0), EC 2.3.1.15
   Dodecanoyl-ACP (n-C12:0ACP) + Glycerol 3-phosphate -> 1-dodecanoyl-sn-glycerol 3-phosphate + Acyl carrier protein  (cytosol)
   Genes: WP_012179515.1 or (WP_012178849.1 and WP_012179515.1)

54. Glycerol-3-phosphate acyltransferase (C14:0), EC 2.3.1.15
   Glycerol 3-phosphate + Myristoyl-ACP (n-C14:0ACP) -> 1-tetradecanoyl-sn-glycerol 3-phosphate + Acyl carrier protein  (cytosol)
   Genes: WP_012179515.1 or (WP_012178849.1 and WP_012179515.1)

55. Glycerol-3-phosphate acyltransferase (C14:1), EC 2.3.1.15
   Glycerol 3-phosphate + Cis-tetradec-7-enoyl-[acyl-carrier protein] (n-C14:1) -> 1-tetradec-7-enoyl-sn-glycerol 3-phosphate + Acyl carrier protein  (cytosol)
   Genes: WP_012179515.1 or (WP_012178849.1 and WP_012179515.1)

56. Glycerol-3-phosphate acyltransferase (C16:0), EC 2.3.1.15
   Glycerol 3-phosphate + Palmitoyl-ACP (n-C16:0ACP) -> 1-hexadecanoyl-sn-glycerol 3-phosphate + Acyl carrier protein  (cytosol)
   Genes: WP_012179515.1 or (WP_012178849.1 and WP_012179515.1)

57. Glycerol-3-phosphate acyltransferase (C16:1), EC 2.3.1.15
   Glycerol 3-phosphate + Cis-hexadec-9-enoyl-[acyl-carrier protein] (n-C16:1) -> 1-hexadec-9-enoyl-sn-glycerol 3-phosphate + Acyl carrier protein  (cytosol)
   Genes: WP_012179515.1 or (WP_012178849.1 and WP_012179515.1)

58. Glycerol-3-phosphate acyltransferase (C18:0), EC 2.3.1.15
   Glycerol 3-phosphate + Octadecanoyl-ACP (n-C18:0ACP) -> 1-octadecanoyl-sn-glycerol 3-phosphate + Acyl carrier protein  (cytosol)
   Genes: WP_012179515.1 or (WP_012178849.1 and WP_012179515.1)

59. Glycerol-3-phosphate acyltransferase (C18:1), EC 2.3.1.15
   Glycerol 3-phosphate + Cis-octadec-11-enoyl-[acyl-carrier protein] (n-C18:1) -> 1-octadec-11-enoyl-sn-glycerol 3-phosphate + Acyl carrier protein  (cytosol)
   Genes: WP_012179515.1 or (WP_012178849.1 and WP_012179515.1)

60. Glycerol-3-phosphate dehydrogenase (NAD), EC 1.1.1.94
   Glycerol 3-phosphate + Nicotinamide adenine dinucleotide <-> Dihydroxyacetone phosphate + H+ + Nicotinamide adenine dinucleotide - reduced  (cytosol)
   Genes: WP_012187223.1

61. Glycerol-3-phosphate dehydrogenase (NADP), EC 1.1.1.94
   Dihydroxyacetone phosphate + H+ + Nicotinamide adenine dinucleotide phosphate - reduced -> Glycerol 3-phosphate + Nicotinamide adenine dinucleotide phosphate  (cytosol)
   Genes: WP_012187223.1

62. Glycerophosphodiester phosphodiesterase (Glycerophosphoethanolamine), EC 3.1.4.46
   Sn-Glycero-3-phosphoethanolamine + H2O -> Ethanolamine + Glycerol 3-phosphate + H+  (cytosol)
   Genes: WP_012176818.1 or WP_012180205.1 or WP_012187486.1

63. Glycerophosphodiester phosphodiesterase (Glycerophosphoserine), EC 3.1.4.46
   Glycerophosphoserine + H2O -> Glycerol 3-phosphate + H+ + L-Serine  (cytosol)
   Genes: WP_012176818.1 or WP_012187486.1

64. Glycerophosphodiester phosphodiesterase (Glycerophosphoglycerol), EC 3.1.4.46
   Glycerophosphoglycerol + H2O -> Glycerol + Glycerol 3-phosphate + H+  (cytosol)
   Genes: WP_012176818.1 or WP_012187486.1

65. Glycerophosphodiester phosphodiesterase (Glycerophosphoinositol), EC 3.1.4.44
   Sn-Glycero-3-phospho-1-inositol + H2O -> Glycerol 3-phosphate + H+ + Myo-Inositol  (cytosol)
   Genes: WP_012176818.1 or WP_012187486.1

66. Lysophospholipase L2 (2-acylglycerophosphotidate, n-C14:1), EC 3.1.1.5
   2-tetradec-7-enoyl-sn-glycerol 3-phosphate + H2O -> Glycerol 3-phosphate + 2 H+ + Tetradecenoate (n-C14:1)  (cytosol)
   Genes: WP_012177457.1

67. 2-acyl-glycerophospho-ethanolamine acyltransferase (n-C14:1)
   2-Acyl-sn-glycero-3-phosphoethanolamine (n-C14:1) + ATP + Tetradecenoate (n-C14:1) -> AMP + Phosphatidylethanolamine (ditetradec-7-enoyl, n-C14:1) + Diphosphate  (cytosol)
   Genes: WP_012176868.1

68. Phosphatidylglycerol phosphate phosphatase (periplasm, n-C14:0), EC 3.1.3.27
   H2O + Phosphatidylglycerophosphate (didodecanoyl, n-C12:0) -> Phosphatidylglycerol (didodecanoyl, n-C12:0) + Phosphate  (periplasm)
   Genes: WP_012178250.1

69. Cardiolipin synthase (periplasmic, n-C12:0)
   2 Phosphatidylglycerol (didodecanoyl, n-C12:0) <-> Cardiolipin (tetradodecanoyl, n-C12:0) + Glycerol  (periplasm)
   Genes: WP_012177100.1

70. Cardiolipin hydrolase (periplasm, n-C12:0)
   Cardiolipin (tetradodecanoyl, n-C12:0) + H2O -> H+ + 1,2-didodecanoyl-sn-glycerol 3-phosphate + Phosphatidylglycerol (didodecanoyl, n-C12:0)  (periplasm)

71. Phospholipase A2 (phosphatidate, n-C12:0) (periplasm), EC 3.1.1.4
   H2O + 1,2-didodecanoyl-sn-glycerol 3-phosphate -> 1-dodecanoyl-sn-glycerol 3-phosphate + Dodecanoate (n-C12:0) + H+  (periplasm)

72. Lysophospholipase L1 (2-acylglycerophosphotidate, n-C12:0) (periplasm), EC 3.1.1.5
   1-dodecanoyl-sn-glycerol 3-phosphate + H2O -> Dodecanoate (n-C12:0) + Glycerol 3-phosphate + H+  (periplasm)
   Genes: WP_012179338.1

73. Cardiolipin synthase (periplasmic, n-C14:0)
   2 Phosphatidylglycerol (ditetradecanoyl, n-C14:0) <-> Cardiolipin (tetratetradecanoyl, n-C14:0) + Glycerol  (periplasm)
   Genes: WP_012177100.1

74. Cardiolipin hydrolase (periplasm, n-C14:0)
   Cardiolipin (tetratetradecanoyl, n-C14:0) + H2O -> H+ + 1,2-ditetradecanoyl-sn-glycerol 3-phosphate + Phosphatidylglycerol (ditetradecanoyl, n-C14:0)  (periplasm)

75. Phospholipase A2 (phosphatidate, n-C14:0) (periplasm), EC 3.1.1.4
   H2O + 1,2-ditetradecanoyl-sn-glycerol 3-phosphate -> 1-tetradecanoyl-sn-glycerol 3-phosphate + H+ + Tetradecanoate (n-C14:0)  (periplasm)

76. Lysophospholipase L1 (2-acylglycerophosphotidate, n-C14:0) (periplasm), EC 3.1.1.5
   1-tetradecanoyl-sn-glycerol 3-phosphate + H2O -> Glycerol 3-phosphate + H+ + Tetradecanoate (n-C14:0)  (periplasm)
   Genes: WP_012179338.1

77. Phospholipase A2 (phosphatidylglycerol, n-C14:0) (periplasm)
   H2O + Phosphatidylglycerol (ditetradecanoyl, n-C14:0) -> 1-Acyl-sn-glycero-3-phosphoglycerol (n-C14:0) + H+ + Tetradecanoate (n-C14:0)  (periplasm)

78. Lysophospholipase L1 (2-acylglycerophosphoglycerol, n-C14:0) (periplasm)
   1-Acyl-sn-glycero-3-phosphoglycerol (n-C14:0) + H2O -> Glycerophosphoglycerol + H+ + Tetradecanoate (n-C14:0)  (periplasm)
   Genes: WP_012179338.1

79. Cardiolipin synthase (periplasmic, n-C14:1)
   2 Phosphatidylglycerol (ditetradec-7-enoyl, n-C14:1) <-> Cardiolipin (tetratetradec-7-enoyl, n-C14:1) + Glycerol  (periplasm)
   Genes: WP_012177100.1

80. Cardiolipin hydrolase (periplasm, n-C14:1)
   Cardiolipin (tetratetradec-7-enoyl, n-C14:1) + H2O -> H+ + 1,2-ditetradec-7-enoyl-sn-glycerol 3-phosphate + Phosphatidylglycerol (ditetradec-7-enoyl, n-C14:1)  (periplasm)

81. Phospholipase A1 (phosphatidate, n-C14:1) (periplasm), EC 3.1.1.32
   H2O + 1,2-ditetradec-7-enoyl-sn-glycerol 3-phosphate -> 2-tetradec-7-enoyl-sn-glycerol 3-phosphate + Tetradecenoate (n-C14:1)  (periplasm)

82. Phospholipase A2 (phosphatidate, n-C14:1) (periplasm), EC 3.1.1.4
   H2O + 1,2-ditetradec-7-enoyl-sn-glycerol 3-phosphate -> 1-tetradec-7-enoyl-sn-glycerol 3-phosphate + H+ + Tetradecenoate (n-C14:1)  (periplasm)

83. Lysophospholipase L1 (2-acylglycerophosphotidate, n-C14:1) (periplasm), EC 3.1.1.5
   1-tetradec-7-enoyl-sn-glycerol 3-phosphate + H2O -> Glycerol 3-phosphate + H+ + Tetradecenoate (n-C14:1)  (periplasm)
   Genes: WP_012179338.1

84. Cardiolipin synthase (periplasmic, n-C16:0)
   2 Phosphatidylglycerol (dihexadecanoyl, n-C16:0) <-> Cardiolipin (tetrahexadecanoyl, n-C16:0) + Glycerol  (periplasm)
   Genes: WP_012177100.1

85. Cardiolipin hydrolase (periplasm, n-C16:0)
   Cardiolipin (tetrahexadecanoyl, n-C16:0) + H2O -> H+ + 1,2-dihexadecanoyl-sn-glycerol 3-phosphate + Phosphatidylglycerol (dihexadecanoyl, n-C16:0)  (periplasm)

86. Phospholipase A2 (phosphatidate, n-C16:0) (periplasm), EC 3.1.1.4
   H2O + 1,2-dihexadecanoyl-sn-glycerol 3-phosphate -> 1-hexadecanoyl-sn-glycerol 3-phosphate + H+ + Hexadecanoate (n-C16:0)  (periplasm)

87. Lysophospholipase L1 (2-acylglycerophosphotidate, n-C16:0) (periplasm), EC 3.1.1.5
   1-hexadecanoyl-sn-glycerol 3-phosphate + H2O -> Glycerol 3-phosphate + H+ + Hexadecanoate (n-C16:0)  (periplasm)
   Genes: WP_012179338.1

88. Cardiolipin synthase (periplasmic, n-C16:1)
   2 Phosphatidylglycerol (dihexadec-9-enoyl, n-C16:1) <-> Cardiolipin (tetrahexadec-9-enoyl, n-C16:1) + Glycerol  (periplasm)
   Genes: WP_012177100.1

89. Cardiolipin hydrolase (periplasm, n-C16:1)
   Cardiolipin (tetrahexadec-9-enoyl, n-C16:1) + H2O -> H+ + 1,2-dihexadec-9-enoyl-sn-glycerol 3-phosphate + Phosphatidylglycerol (dihexadec-9-enoyl, n-C16:1)  (periplasm)

90. Phospholipase A2 (phosphatidate, n-C16:1) (periplasm)
   H2O + 1,2-dihexadec-9-enoyl-sn-glycerol 3-phosphate -> 1-hexadec-9-enoyl-sn-glycerol 3-phosphate + H+ + Hexadecenoate (n-C16:1)  (periplasm)

91. Lysophospholipase L1 (2-acylglycerophosphotidate, n-C16:1) (periplasm)
   1-hexadec-9-enoyl-sn-glycerol 3-phosphate + H2O -> Glycerol 3-phosphate + H+ + Hexadecenoate (n-C16:1)  (periplasm)
   Genes: WP_012179338.1

92. Cardiolipin synthase (periplasmic, n-C18:0)
   2 Phosphatidylglycerol (dioctadecanoyl, n-C18:0) <-> Cardiolipin (tetraoctadecanoyl, n-C18:0) + Glycerol  (periplasm)
   Genes: WP_012177100.1

93. Cardiolipin hydrolase (periplasm, n-C18:0)
   Cardiolipin (tetraoctadecanoyl, n-C18:0) + H2O -> H+ + 1,2-dioctadecanoyl-sn-glycerol 3-phosphate + Phosphatidylglycerol (dioctadecanoyl, n-C18:0)  (periplasm)

94. Phospholipase A2 (phosphatidate, n-C18:0) (periplasm), EC 3.1.1.4
   H2O + 1,2-dioctadecanoyl-sn-glycerol 3-phosphate -> 1-octadecanoyl-sn-glycerol 3-phosphate + H+ + Octadecanoate (n-C18:0)  (periplasm)

95. Lysophospholipase L1 (2-acylglycerophosphotidate, n-C18:0) (periplasm), EC 3.1.1.5
   1-octadecanoyl-sn-glycerol 3-phosphate + H2O -> Glycerol 3-phosphate + H+ + Octadecanoate (n-C18:0)  (periplasm)
   Genes: WP_012179338.1

96. Cardiolipin synthase (periplasmic, n-C18:1)
   2 Phosphatidylglycerol (dioctadec-11-enoyl, n-C18:1) <-> Cardiolipin (tetraoctadec-11-enoyl, n-C18:1) + Glycerol  (periplasm)
   Genes: WP_012177100.1

97. Cardiolipin hydrolase (periplasm, n-C18:1)
   Cardiolipin (tetraoctadec-11-enoyl, n-C18:1) + H2O -> H+ + 1,2-dioctadec-11-enoyl-sn-glycerol 3-phosphate + Phosphatidylglycerol (dioctadec-11-enoyl, n-C18:1)  (periplasm)

98. Phospholipase A2 (phosphatidate, n-C18:1) (periplasm)
   H2O + 1,2-dioctadec-11-enoyl-sn-glycerol 3-phosphate -> 1-octadec-11-enoyl-sn-glycerol 3-phosphate + H+ + Octadecenoate (n-C18:1)  (periplasm)

99. Lysophospholipase L1 (2-acylglycerophosphotidate, n-C18:1) (periplasm)
   1-octadec-11-enoyl-sn-glycerol 3-phosphate + H2O -> Glycerol 3-phosphate + H+ + Octadecenoate (n-C18:1)  (periplasm)
   Genes: WP_012179338.1

100. Phosphatidylglycerol phosphate phosphatase (periplasm, n-C14:0)
   H2O + Phosphatidylglycerophosphate (ditetradecanoyl, n-C14:0) -> Phosphatidylglycerol (ditetradecanoyl, n-C14:0) + Phosphate  (periplasm)
   Genes: WP_012178250.1

101. Phosphatidylglycerol phosphate phosphatase (periplasm, n-C14:1)
   H2O + Phosphatidylglycerophosphate (ditetradec-7-enoyl, n-C14:1) -> Phosphatidylglycerol (ditetradec-7-enoyl, n-C14:1) + Phosphate  (periplasm)
   Genes: WP_012178250.1

102. Phosphatidylglycerol phosphate phosphatase (periplasm, n-C16:0), EC 3.1.3.27
   H2O + Phosphatidylglycerophosphate (dihexadecanoyl, n-C16:0) -> Phosphatidylglycerol (dihexadecanoyl, n-C16:0) + Phosphate  (periplasm)
   Genes: WP_012178250.1

103. Phosphatidylglycerol phosphate phosphatase (periplasm, n-C16:1), EC 3.1.3.27
   H2O + Phosphatidylglycerophosphate (dihexadec-9-enoyl, n-C16:1) -> Phosphatidylglycerol (dihexadec-9-enoyl, n-C16:1) + Phosphate  (periplasm)
   Genes: WP_012178250.1

104. Phosphatidylglycerol phosphate phosphatase (periplasm, n-C18:0), EC 3.1.3.27
   H2O + Phosphatidylglycerophosphate (dioctadecanoyl, n-C18:0) -> Phosphatidylglycerol (dioctadecanoyl, n-C18:0) + Phosphate  (periplasm)
   Genes: WP_012178250.1

105. Phosphatidylglycerol phosphate phosphatase (periplasm, n-C18:1), EC 3.1.3.27
   H2O + Phosphatidylglycerophosphate (dioctadec-11-enoyl, n-C18:1) -> Phosphatidylglycerol (dioctadec-11-enoyl, n-C18:1) + Phosphate  (periplasm)
   Genes: WP_012178250.1

106. Phospholipase A1 (phosphatidylethanolamine, n-C12:0) (periplasm)
   H2O + Phosphatidylethanolamine (didodecanoyl, n-C12:0) -> 2-Acyl-sn-glycero-3-phosphoethanolamine (n-C12:0) + Dodecanoate (n-C12:0) + H+  (periplasm)

107. Phospholipase A1 (phosphatidylethanolamine, n-C14:0) (periplasm)
   H2O + Phosphatidylethanolamine (ditetradecanoyl, n-C14:0) -> 2-Acyl-sn-glycero-3-phosphoethanolamine (n-C14:0) + H+ + Tetradecanoate (n-C14:0)  (periplasm)

108. Phospholipase A1 (phosphatidylethanolamine, n-C14:1) (periplasm)
   H2O + Phosphatidylethanolamine (ditetradec-7-enoyl, n-C14:1) -> 2-Acyl-sn-glycero-3-phosphoethanolamine (n-C14:1) + H+ + Tetradecenoate (n-C14:1)  (periplasm)

109. Phospholipase A1 (phosphatidylethanolamine, n-C16:1) (periplasm)
   H2O + Phosphatidylethanolamine (dihexadec-9enoyl, n-C16:1) -> 2-Acyl-sn-glycero-3-phosphoethanolamine (n-C16:1) + H+ + Hexadecenoate (n-C16:1)  (periplasm)

110. Phospholipase A1 (phosphatidylethanolamine, n-C18:1) (periplasm)
   H2O + Phosphatidylethanolamine (dioctadec-11-enoyl, n-C18:1) -> 2-Acyl-sn-glycero-3-phosphoethanolamine (n-C18:1) + H+ + Octadecenoate (n-C18:1)  (periplasm)

111. Phospholipase A2 (phosphatidylethanolamine, n-C16:0) (periplasm)
   H2O + Phosphatidylethanolamine (dihexadecanoyl, n-C16:0) -> 1-Acyl-sn-glycero-3-phosphoethanolamine (n-C16:0) + H+ + Hexadecanoate (n-C16:0)  (periplasm)

112. Lysophospholipase L1 (2-acylglycerophosphoethanolamine, n-C16:0) (periplasm)
   1-Acyl-sn-glycero-3-phosphoethanolamine (n-C16:0) + H2O -> Sn-Glycero-3-phosphoethanolamine + H+ + Hexadecanoate (n-C16:0)  (periplasm)
   Genes: WP_012179338.1

113. Phospholipase A2 (phosphatidylethanolamine, n-C18:0) (periplasm)
   H2O + Phosphatidylethanolamine (dioctadecanoyl, n-C18:0) -> 1-Acyl-sn-glycero-3-phosphoethanolamine (n-C18:0) + H+ + Octadecanoate (n-C18:0)  (periplasm)

114. Lysophospholipase L1 (2-acylglycerophosphoethanolamine, n-C18:0) (periplasm)
   1-Acyl-sn-glycero-3-phosphoethanolamine (n-C18:0) + H2O -> Sn-Glycero-3-phosphoethanolamine + H+ + Octadecanoate (n-C18:0)  (periplasm)
   Genes: WP_012179338.1

115. Sulfite reductase
   5 H+ + 3 Nicotinamide adenine dinucleotide - reduced + Sulfite -> 3 H2O + Hydrogen sulfide + 3 Nicotinamide adenine dinucleotide  (cytosol)